A KEGG organism pathway
Organism: Saccharolobus islandicus L.D.8.5 (Prokaryotes > Archaea > Thermoproteota > Saccharolobus)
Projected from a reference pathway through KEGG orthologs, so not all of it need apply to this organism.
Only part of this genome's gene assignments is listed here.

Reactions:
  (Indol-3-yl)acetamide => Indole-3-acetate. (Indol-3-yl)acetamide + H2O <=> Indole-3-acetate + Ammonia (R03096, EC 3.5.1.4). Catalysed by amidase: LD85_0360.
  2-Oxoadipate => Glutaryl-CoA. 2-Oxoadipate + CoA + NAD+ <=> Glutaryl-CoA + CO2 + NADH + H+ (R01933, EC 1.2.1.-). Catalysed by dihydrolipoyl dehydrogenase: LD85_1012, LD85_1222, LD85_3071.
  Crotonoyl-CoA => (S)-3-Hydroxybutanoyl-CoA. (S)-3-Hydroxybutanoyl-CoA <=> Crotonoyl-CoA + H2O (R03026, EC 4.2.1.17). Catalysed by enoyl-CoA hydratase: LD85_3006.
  Acetoacetyl-CoA => Acetyl-CoA. 2 Acetyl-CoA <=> CoA + Acetoacetyl-CoA (R00238, EC 2.3.1.9). Catalysed by acetyl-CoA C-acetyltransferase: LD85_0177, LD85_0731, LD85_0732, LD85_1029, LD85_1794, LD85_2749, LD85_2935, LD85_3005.

Name of this pathway: Tryptophan metabolism - Saccharolobus islandicus L.D.8.5
KEGG pathway sii00380
Class: Metabolism > Amino acid metabolism
